A KEGG organism pathway
Organism: Cutibacterium acnes TypeIA2 P.acn17 (Prokaryotes > Bacteria > Actinomycetota > Cutibacterium)
Derived from the reference map by orthology, which does not show that the pathway is active here.
Only part of this genome's gene assignments is listed here.

Reaction sequence 1 (genes listed for only part of it):
1. Acetyl-CoA + Oxaloacetate <=> Citrate. Citrate + CoA <=> Acetyl-CoA + H2O + Oxaloacetate (R00351, EC 2.3.3.1). Catalysed by citrate synthase: TIA2EST22_07090, TIA2EST22_11135.
2. Citrate <=> cis-Aconitate. Citrate <=> cis-Aconitate + H2O (R01325, EC 4.2.1.3). Catalysed by aconitate hydratase: TIA2EST22_05280.
3. cis-Aconitate <=> Isocitrate. Isocitrate <=> cis-Aconitate + H2O (R01900, EC 4.2.1.3). Catalysed by aconitate hydratase: TIA2EST22_05280.
4. Isocitrate => Glyoxylate. Reaction R00479.
5. Acetyl-CoA + Glyoxylate => (S)-Malate. Reaction R00472 or R00473 then R10612.
6. (S)-Malate <=> Oxaloacetate. (S)-Malate + NAD+ <=> Oxaloacetate + NADH + H+ (R00342, EC 1.1.1.37). Catalysed by malate dehydrogenase: TIA2EST22_08545.

Reaction sequence 2:
1. Propanoyl-CoA => (S)-Methylmalonyl-CoA. ATP + Propanoyl-CoA + HCO3- <=> ADP + Orthophosphate + (S)-Methylmalonyl-CoA (R01859, EC 6.4.1.3). Catalysed by acetyl-CoA/propionyl-CoA/long-chain acyl-CoA carboxylase, biotin carboxylase, biotin carboxyl carrier protein: TIA2EST22_08440; propionyl-CoA/long-chain acyl-CoA carboxylase carboxyl transferase subunit: TIA2EST22_08385.
2. (S)-Methylmalonyl-CoA => (R)-Methylmalonyl-CoA. (R)-Methylmalonyl-CoA <=> (S)-Methylmalonyl-CoA (R02765, EC 5.1.99.1). Catalysed by methylmalonyl-CoA/ethylmalonyl-CoA epimerase: TIA2EST22_05485.
3. (R)-Methylmalonyl-CoA <=> Succinyl-CoA (R00833, EC 5.4.99.2). Catalysed by methylmalonyl-CoA mutase: TIA2EST22_03000, TIA2EST22_03005.

Further reactions:
* (2S)-Ethylmalonyl-CoA <=> (2R)-Ethylmalonyl-CoA (R09979, EC 5.1.99.1). Catalysed by methylmalonyl-CoA/ethylmalonyl-CoA epimerase: TIA2EST22_05485.
* Hydrogen peroxide => Oxygen. 2 Hydrogen peroxide <=> Oxygen + 2 H2O (R00009, EC 1.11.1.6). Catalysed by catalase: TIA2EST22_00475.
* Glycine => L-Serine. 5,10-Methylenetetrahydrofolate + Glycine + H2O <=> Tetrahydrofolate + L-Serine (R00945, EC 2.1.2.1). Catalysed by glycine hydroxymethyltransferase: TIA2EST22_01855.
* Hydroxypyruvate => D-Glycerate. D-Glycerate + NAD+ <=> Hydroxypyruvate + NADH + H+ (R01388, EC 1.1.1.26). Catalysed by glyoxylate reductase: TIA2EST22_11030.
* Glycine => Ammonia. Glycine + Tetrahydrofolate + NAD+ <=> 5,10-Methylenetetrahydrofolate + Ammonia + CO2 + NADH + H+ (R01221, EC 1.4.1.27). Catalysed by glycine cleavage system P protein (glycine dehydrogenase): TIA2EST22_03755; dihydrolipoyl dehydrogenase: TIA2EST22_06105; glycine cleavage system T protein (aminomethyltransferase): gcvT (TIA2EST22_03765).
* 2-Oxoglutarate + Glyoxylate => 2-Hydroxy-3-oxoadipate. 2-Hydroxy-3-oxoadipate + CO2 <=> 2-Oxoglutarate + Glyoxylate (R00474, EC 2.2.1.5). Catalysed by multifunctional 2-oxoglutarate metabolism enzyme: kgd (TIA2EST22_06270).
* Glycolate <=> Glyoxylate. Glycolate + NAD+ <=> Glyoxylate + NADH + H+ (R00717, EC 1.1.1.26). Catalysed by glyoxylate reductase: TIA2EST22_11030.
* L-Glutamate => L-Glutamine. ATP + L-Glutamate + Ammonia <=> ADP + Orthophosphate + L-Glutamine (R00253, EC 6.3.1.2). Catalysed by glutamine synthetase: TIA2EST22_03360, TIA2EST22_03395.
* 4-Hydroxy-2-oxoglutarate <=> Pyruvate + Glyoxylate (R00470, EC 4.1.3.42). Catalysed by 2-dehydro-3-deoxyphosphogluconate aldolase / (4S)-4-hydroxy-2-oxoglutarate aldolase: TIA2EST22_01865, TIA2EST22_10410.
* N-Formylderivatives => Formate. 10-Formyltetrahydrofolate + H2O <=> Formate + Tetrahydrofolate (R00944, EC 3.5.1.10). Catalysed by formyltetrahydrofolate deformylase: TIA2EST22_08540.

This pathway is Glyoxylate and dicarboxylate metabolism - Cutibacterium acnes TypeIA2 P.acn17.
KEGG pathway pav00630
Class: Metabolism > Carbohydrate metabolism

Modules complete in this genome:
* Glycine cleavage system (M00621)
